A KEGG organism pathway
Organism: Staphylococcus aureus subsp. aureus ST228/16035 (MRSA) (Prokaryotes > Bacteria > Bacilli > Staphylococcus)
Genes are placed on KEGG's reference pathway by orthology. The organism may not use every step.
Only part of this genome's gene assignments is listed here.

Reactions
* Sulfite => Hydrogen sulfide. Hydrogen sulfide + 3 NADP+ + 3 H2O <=> Sulfite + 3 NADPH + 3 H+ (R00858, EC 1.8.1.2). Catalysed by sulfite reductase (NADPH) flavoprotein alpha-component: SAI4T8_1019590.
* Hydrogen sulfide => L-Cysteine. O-Acetyl-L-serine + Hydrogen sulfide <=> L-Cysteine + Acetate (R00897, EC 2.5.1.47). Catalysed by cysteine synthase: cysK (SAI4T8_1003810).

Other genes on the map
* SAI4T8_1005470: Putative membrane protein [K16937; EC 1.8.5.2]

Name of this pathway: Sulfur cycle - Staphylococcus aureus subsp. aureus ST228/16035 (MRSA)
KEGG pathway sauq01320
Class: Pathway map

Modules complete in this genome
* Cysteine biosynthesis, serine => cysteine (M00021)
